# De Novo Triacylglycerol Biosynthesis TG(18:1(11Z)/14:1(9Z)/20:4(5Z,8Z,11Z,14Z)) (SMP0021788, PW022663)

Organism: Homo sapiens
Category: Metabolic

## Reactions
1. NADH + Dihydroxyacetone phosphate + Hydrogen Ion => NAD + Glycerol 3-phosphate; catalyst: Glycerol-3-phosphate dehydrogenase [NAD(+)], cytoplasmic (GPD1)
2. Glycerol 3-phosphate + cis-Vaccenoyl-CoA => Coenzyme A + LPA(18:1(11Z)/0:0); catalyst: Glycerol-3-phosphate acyltransferase 1, mitochondrial (GPAM)
3. Myristoleoyl-CoA + LPA(18:1(11Z)/0:0) => Coenzyme A + PA(18:1(11Z)/14:1(9Z)); catalyst: 1-acyl-sn-glycerol-3-phosphate acyltransferase alpha (AGPAT1)
4. Water + PA(18:1(11Z)/14:1(9Z)) => DG(18:1(11Z)/14:1(9Z)/0:0) + Phosphate; catalyst: Phosphatidate phosphatase LPIN1 (LPIN1)
5. DG(18:1(11Z)/14:1(9Z)/0:0) + Arachidonyl-CoA => Coenzyme A + TG(18:1(11Z)/14:1(9Z)/20:4(5Z,8Z,11Z,14Z)); catalyst: Diacylglycerol O-acyltransferase 1 (DGAT1)

## Linked pathways
Glycolysis via Dihydroxyacetone phosphate

## Proteins
Glycerol-3-phosphate acyltransferase 1, mitochondrial (GPAM, Q9HCL2); Glycerol-3-phosphate dehydrogenase [NAD(+)], cytoplasmic (GPD1, P21695); 1-acyl-sn-glycerol-3-phosphate acyltransferase alpha (AGPAT1, Q99943); Diacylglycerol O-acyltransferase 1 (DGAT1, O75907); Phosphatidate phosphatase LPIN1 (LPIN1, Q14693)

## Metabolites
Arachidonyl-CoA; Coenzyme A; DG(18:1(11Z)/14:1(9Z)/0:0); Dihydroxyacetone phosphate; Glycerol 3-phosphate; Hydrogen Ion; LPA(18:1(11Z)/0:0); Myristoleoyl-CoA; NAD; NADH; PA(18:1(11Z)/14:1(9Z)); Phosphate; TG(18:1(11Z)/14:1(9Z)/20:4(5Z,8Z,11Z,14Z)); Water; cis-Vaccenoyl-CoA

## Description
A triglyceride (TG, triacylglycerol, TAG, or triacylglyceride) is an ester derived from glycerol and three fatty acids. Triglycerides are the main constituents of body fat in humans and other animals, as well as vegetable fat. They are also present in the blood to enable the bidirectional transference of adipose fat and blood glucose from the liver, and are a major component of human skin oils. (Wikipedia) De novo biosynthesis of triglycerides is also known as the phosphatidic acid pathway, and it is mainly associated with the liver and adipose tissue. All membrane-localized enzymes are coloured dark green in the image. First, dihydroxyacetone phosphate (or glycerone phosphate) from glycolysis is used by the cytosolic enzyme glycerol-3-phosphate dehydrogenase [NAD(+)] to synthesize sn-glycerol 3-phosphate. Second, the mitochondrial outer membrane enzyme glycerol-3-phosphate acyltransferase esterifies an acyl-group to the sn-1 position of sn-glycerol 3-phosphate to form 1-acyl-sn-glycerol 3-phosphate (lysophosphatidic acid or LPA). The next three steps are localized to the endoplasmic reticulum membrane. The enzyme 1-acyl-sn-glycerol-3-phosphate acyltransferase converts LPA into phosphatidic acid (1,2-diacyl-sn-glycerol 3-phosphate) by esterifying an acyl-group to the sn-2 position of the glycerol backbone. Next, magnesium-dependent phosphatidate phosphatase catalyzes the conversion of phosphatidic acid into diacylglycerol. Last, the enzyme diacylglycerol O-acyltransferase synthesizes triacylglycerol from diacylglycerol and a fatty acyl-CoA.

## References
PMID 18238778, PMID 21873652, PMID 16214399, PMID 8944226, PMID 24549054, PMID 7772607, PMID 14702039, PMID 17974005